# Cardiolipin Biosynthesis CL(i-14:0/a-13:0/a-13:0/a-13:0) (SMP0060849, PW061799)

Organism: Homo sapiens
Category: Disease

## Description
Cardiolipin (CL) is an important component of the inner mitochondrial membrane where it constitutes about 20% of the total lipid composition. It is essential for the optimal function of numerous enzymes that are involved in mitochondrial energy metabolism. (Wikipedia) Cardiolipin biosynthesis occurs mainly in the mitochondria, but there also exists an alternative synthesis route for CDP-diacylglycerol that takes place in the endoplasmic reticulum. This second route may supplement this pathway. All membrane-localized enzymes are coloured dark green in the image. First, dihydroxyacetone phosphate (or glycerone phosphate) from glycolysis is used by the cytosolic enzyme glycerol-3-phosphate dehydrogenase [NAD(+)] to synthesize sn-glycerol 3-phosphate. Second, the mitochondrial outer membrane enzyme glycerol-3-phosphate acyltransferase esterifies an acyl-group to the sn-1 position of sn-glycerol 3-phosphate to form 1-acyl-sn-glycerol 3-phosphate (lysophosphatidic acid or LPA). Third, the enzyme 1-acyl-sn-glycerol-3-phosphate acyltransferase converts LPA into phosphatidic acid (PA or 1,2-diacyl-sn-glycerol 3-phosphate) by esterifying an acyl-group to the sn-2 position of the glycerol backbone. PA is then transferred to the inner mitochondrial membrane to continue cardiolipin synthesis. Fourth, magnesium-dependent phosphatidate cytidylyltransferase catalyzes the conversion of PA into CDP-diacylglycerol. Fifth, CDP-diacylglycerol--glycerol-3-phosphate 3-phosphatidyltransferase synthesizes phosphatidylglycerophosphate (PGP). Sixth, phosphatidylglycerophosphatase and protein-tyrosine phosphatase dephosphorylates PGP to form phosphatidylglycerol (PG). Last, cardiolipin synthase catalyzes the synthesis of cardiolipin by transferring a phosphatidyl group from a second CDP-diacylglycerol to PG. It requires a divalent metal cation cofactor. Newly synthesized cardiolipins undergo remodeling, a process carried out by the enzyme tafazzin. A mutated tafazzin gene disrupts this post-synthetic remodeling and causes Barth syndrome (BTHS), an X-linked human disease (PMID: 16973164). BTHS patients seem to lack acyl specificity and consequently, many potential cardiolipin species can exist (PMID: 16226238).

## Proteins
Phosphatidate cytidylyltransferase 2 (CDS2, O95674); Cardiolipin synthase (CRLS1, Q9UJA2); CDP-diacylglycerol--glycerol-3-phosphate 3-phosphatidyltransferase, mitochondrial (PGS1, Q32NB8); Glycerol-3-phosphate acyltransferase 1, mitochondrial (GPAM, Q9HCL2); Glycerol-3-phosphate dehydrogenase [NAD(+)], cytoplasmic (GPD1, P21695); Phosphatidylglycerophosphatase and protein-tyrosine phosphatase 1 (PTPMT1, Q8WUK0); 1-acyl-sn-glycerol-3-phosphate acyltransferase epsilon (AGPAT5, Q9NUQ2)

## Metabolites
Anteisotridecanoyl-CoA; CDP-DG(a-13:0/a-13:0); CDP-DG(i-14:0/a-13:0); CL(i-14:0/a-13:0/a-13:0/a-13:0); Coenzyme A; Cytidine monophosphate; Cytidine triphosphate; Dihydroxyacetone phosphate; Glycerol 3-phosphate; Hydrogen Ion; Isotetradecanoyl-CoA; LPA(i-14:0/0:0); NAD; NADH; PA(i-14:0/a-13:0); PG(i-14:0/a-13:0); PGP(i-14:0/a-13:0); Phosphate; Pyrophosphate; Water

## Steps
1. NADH + Dihydroxyacetone phosphate + Hydrogen Ion => NAD + Glycerol 3-phosphate; catalysed by Glycerol-3-phosphate dehydrogenase [NAD(+)], cytoplasmic (GPD1)
2. Isotetradecanoyl-CoA + Glycerol 3-phosphate => Coenzyme A + LPA(i-14:0/0:0); catalysed by Glycerol-3-phosphate acyltransferase 1, mitochondrial (GPAM)
3. LPA(i-14:0/0:0) + Anteisotridecanoyl-CoA => Coenzyme A + PA(i-14:0/a-13:0); catalysed by 1-acyl-sn-glycerol-3-phosphate acyltransferase epsilon (AGPAT5)
4. Cytidine triphosphate + PA(i-14:0/a-13:0) => CDP-DG(i-14:0/a-13:0) + Pyrophosphate; catalysed by Phosphatidate cytidylyltransferase 2 (CDS2); EC 2.7.7.41
5. CDP-DG(i-14:0/a-13:0) + Glycerol 3-phosphate => Cytidine monophosphate + PGP(i-14:0/a-13:0); catalysed by CDP-diacylglycerol--glycerol-3-phosphate 3-phosphatidyltransferase, mitochondrial (PGS1); EC 2.7.8.5
6. Water + PGP(i-14:0/a-13:0) => PG(i-14:0/a-13:0) + Phosphate; catalysed by Phosphatidylglycerophosphatase and protein-tyrosine phosphatase 1 (PTPMT1)
7. PG(i-14:0/a-13:0) + CDP-DG(a-13:0/a-13:0) => Cytidine monophosphate + CL(i-14:0/a-13:0/a-13:0/a-13:0); catalysed by Cardiolipin synthase (CRLS1)

## Linked pathways
Glycolysis via Dihydroxyacetone phosphate

## References
PMID 16678169, PMID 21173190, PMID 22409430, PMID 18238778, PMID 16460752, PMID 24549054, PMID 7772607, PMID 14702039, PMID 17974005